(bigg2-saur)-(iSB619).seqplus (SystemsBioinformatics/metadraft): Cofactor and Prosthetic Group Biosynthesis
Organism: an organism or community that the file does not name
25 reactions and 25 genes.

reaction | equation | compartment | EC | gene rule | PMID
4-amino-4-deoxychorismate synthase | Chorismate + L-Glutamine -> L-Glutamate + 4-amino-4-deoxychorismate | cytosol | 2.6.1.85 | SA_RS03810 | -
Uroporphyrinogen decarboxylase (uroporphyrinogen I) | 4 H+ + Uroporphyrinogen I -> 4 CO2 + Coproporphyrinogen I | cytosol | 4.1.1.37 | SA_RS09335 | -
2-dehydropantoate 2-reductase | 2-Dehydropantoate + NADPH + H+ -> (R)-Pantoate + NADP+ | cytosol | 1.1.1.169 | SA_RS12820 or SA_RS13695 | -
O-succinylbenzoate-CoA ligase | O-Succinylbenzoate + ATP + CoA -> Diphosphate + O-Succinylbenzoyl-CoA + AMP | cytosol | 6.2.1.26 | SA_RS09085 | -
3,4-Dihydroxy-2-butanone-4-phosphate synthase | D-Ribulose 5-phosphate -> 3,4-dihydroxy-2-butanone 4-phosphate + H+ + Formate | cytosol | 4.1.99.12 | SA_RS08945 | -
Adenosylcobyric acid synthase (glutamine-hydrolysing) | 4 L-Glutamine + 4 H2O + 4 ATP + Adenosyl cobyrinate diamide -> 4 L-Glutamate + Adenosyl-cobyric acid + 4 ADP + 4 Phosphate + 4 H+ | cytosol | 6.3.5.10 | SA_RS09800 | -
6-hydroxymethyl-dihydropterin pyrophosphokinase | 6-hydroxymethyl dihydropterin + ATP -> 6-hydroxymethyl-dihydropterin pyrophosphate + H+ + AMP | cytosol | 2.7.6.3 | SA_RS02725 | -
Uroporphyrinogen-III synthase | Hydroxymethylbilane -> H2O + Uroporphyrinogen III | cytosol | 4.2.1.75 | SA_RS08405 | -
Uroporphyrinogen methyltransferase | Uroporphyrinogen III + 2 S-Adenosyl-L-methionine -> H+ + Dihydrosirohydrochlorin + 2 S-Adenosyl-L-homocysteine | cytosol | 2.1.1.107 | SA_RS12540 | -
Uroporphyrinogen decarboxylase (uroporphyrinogen III) | Uroporphyrinogen III + 4 H+ -> 4 CO2 + Coproporphyrinogen III | cytosol | 4.1.1.37 | SA_RS09335 | -
Heme A synthase | H2O + Heme O -> Heme A + 4 H+ | cytosol | 1.3 | SA_RS05460 | -
6-carboxyhexanoate-CoA ligase | ATP + Pimelate + CoA -> Diphosphate + Pimeloyl-CoA + AMP | cytosol | 6.2.1.14 | SA_RS12690 | -
8-amino-7-oxononanoate synthase | L-Alanine + Pimeloyl-CoA + H+ <-> CO2 + 8-Amino-7-oxononanoate + CoA | cytosol | 2.3.1.47 | SA_RS12695 | -
Adenosylmethionine-8-amino-7-oxononanoate transaminase | S-Adenosyl-L-methionine + 8-Amino-7-oxononanoate <-> S-Adenosyl-4-methylthio-2-oxobutanoate + 7,8-Diaminononanoate | cytosol | 2.6.1.62 | SA_RS12705 | -
Dethiobiotin synthase | CO2 + 7,8-Diaminononanoate + ATP <-> Dethiobiotin + Phosphate + ADP + 3 H+ | cytosol | 6.3.3.3 | SA_RS12710 | -
Biotin synthase | Dethiobiotin + 2 Sulfur <-> Biotin + Hydrogen sulfide | cytosol | 2.8.1.6 | SA_RS12700 | -
Glycolaldehyde dehydrogenase | H2O + Glycolaldehyde + NAD+ -> Glycolate + 2 H+ + NADH | cytosol | 1.2.1.21 | SA_RS13765 | -
Protoporphyrinogen oxidase (aerobic) | Protoporphyrinogen IX + 1.5 O2 -> 3 H2O + Protoporphyrin | cytosol | 1.3.3.4 | SA_RS09325 | -
Pantothenate kinase | ATP + (R)-Pantothenate -> ADP + H+ + D-4'-Phosphopantothenate | cytosol | 2.7.1.33 | SA_RS08115 | -
Phosphopantothenate-cysteine ligase | CTP + L-Cysteine + D-4'-Phosphopantothenate -> Diphosphate + H+ + N-((R)-4-Phosphopantothenoyl)-L-cysteine + CMP | cytosol | 6.3.2.5 | SA_RS05985 | -
Phosphopantothenoylcysteine decarboxylase | H+ + N-((R)-4-Phosphopantothenoyl)-L-cysteine -> CO2 + Pantetheine 4'-phosphate | cytosol | 4.1.1.36 | SA_RS05985 | -
Pantetheine-phosphate adenylyltransferase | H+ + ATP + Pantetheine 4'-phosphate -> Diphosphate + Dephospho-CoA | cytosol | 2.7.7.3 | SA_RS05510 | -
Dephospho-CoA kinase | Dephospho-CoA + ATP -> ADP + H+ + CoA | cytosol | 2.7.1.24 | SA_RS08510 | -
Glutamate-1-semialdehyde aminotransferase | L-Glutamate 1-semialdehyde -> 5-Amino-4-oxopentanoate | cytosol | 5.4.3.8 | SA_RS08395 or SA_RS09645 | -
Porphobilinogen synthase | 2 5-Amino-4-oxopentanoate -> 2 H2O + H+ + Porphobilinogen | cytosol | 4.2.1.24 | SA_RS08400 | -

Genes: SA_RS03810, SA_RS09335, SA_RS12705, SA_RS12820, SA_RS13695, SA_RS05985, SA_RS09085, SA_RS08945, SA_RS05510, SA_RS09800, SA_RS08400, SA_RS12540, SA_RS12710, SA_RS02725, SA_RS08405, SA_RS05460, SA_RS12690, SA_RS12700, SA_RS13765, SA_RS08510, SA_RS09325, SA_RS08115, SA_RS08395, SA_RS09645, SA_RS12695